One subsystem of AGORA2 Enterococcus faecalis Ned10, a genome-scale metabolic model of Enterococcus faecalis Ned10, version 2.01: 18 reactions and 2 genes.

- L-alanyl-L-aspartate + H2O <=> L-alanine + L-aspartate in the cytosol. Hydrolysis of L-alanyl-L-aspartate (EC 3.4.11.23), encoded by UM7_RS14080 or UM7_RS08640.
- L-alanyl-L-glutamine + H2O <=> L-alanine + L-glutamine in the cytosol. Hydrolysis of L-alanyl-L-glutamine (EC 3.4.11.23), encoded by UM7_RS14080 or UM7_RS08640.
- L-alanyl-L-glutamate + H2O <=> L-alanine + L-glutamate in the cytosol. Hydrolysis of L-alanyl-L-glutamate (EC 3.4.11.23), encoded by UM7_RS14080 or UM7_RS08640.
- L-alanylglycine + H2O <=> L-alanine + Glycine in the cytosol. Hydrolysis of L-alanylglycine (EC 3.4.11.23), encoded by UM7_RS14080 or UM7_RS08640.
- L-alanyl-L-histidine + H2O <=> L-alanine + L-histidine in the cytosol. Hydrolysis of L-alanyl-L-histidine (EC 3.4.11.23), encoded by UM7_RS14080 or UM7_RS08640.
- L-alanyl-L-leucine + H2O <=> L-alanine + L-leucine in the cytosol. Hydrolysis of L-alanyl-L-leucine (EC 3.4.11.23), encoded by UM7_RS14080 or UM7_RS08640.
- L-alanyl-L-threonine + H2O <=> L-alanine + L-threonine in the cytosol. Hydrolysis of L-alanyl-L-threonine (EC 3.4.11.23), encoded by UM7_RS14080 or UM7_RS08640.
- H2O + L-methionyl-L-alanine <=> L-alanine + L-methionine in the cytosol. Hydrolysis of L-methionyl-L-alanine (EC 3.4.11.23), encoded by UM7_RS14080 or UM7_RS08640.
- Glycyl-L-methionine + H2O <=> Glycine + L-methionine in the cytosol. Hydrolysis of Glycyl-L-methionine (EC 3.4.11.23), encoded by UM7_RS14080 or UM7_RS08640.
- Glycyl-L-asparagine + H2O <=> L-asparagine + Glycine in the cytosol. Hydrolysis of Glycyl-L-asparagine (EC 3.4.11.23), encoded by UM7_RS14080 or UM7_RS08640.
- Glycyl-L-aspartate + H2O <=> L-aspartate + Glycine in the cytosol. Hydrolysis of Glycyl-L-aspartate (EC 3.4.11.23), encoded by UM7_RS14080 or UM7_RS08640.
- Glycyl-L-glutamine + H2O <=> L-glutamine + Glycine in the cytosol. Hydrolysis of Glycyl-L-glutamine (EC 3.4.11.23), encoded by UM7_RS14080 or UM7_RS08640.
- Glycyl-L-glutamate + H2O <=> L-glutamate + Glycine in the cytosol. Hydrolysis of Glycyl-L-glutamate (EC 3.4.11.23), encoded by UM7_RS14080 or UM7_RS08640.
- Glycylleucine + H2O <=> Glycine + L-leucine in the cytosol. Hydrolysis of Glycylleucine (EC 3.4.11.2), encoded by UM7_RS14080 or UM7_RS08640.
- Glycylphenylalanine + H2O <=> Glycine + L-phenylalanine in the cytosol. Hydrolysis of Glycylphenylalanine (EC 3.4.11.2), encoded by UM7_RS14080 or UM7_RS08640.
- Glycylproline + H2O <=> Glycine + L-proline in the cytosol. Hydrolysis of Prolylglycine (EC 3.4.13.18), encoded by UM7_RS14080 or UM7_RS08640.
- Glycyl-L-tyrosine + H2O <=> Glycine + L-tyrosine in the cytosol. Hydrolysis of Glycyl-L-tyrosine (EC 3.4.11.23), encoded by UM7_RS14080 or UM7_RS08640.
- Gly-Cys + H2O => L-cysteine + Glycine in the cytosol. Gly-Cys aminopeptidase, encoded by UM7_RS14080 or UM7_RS08640.

Subsystem: Peptide metabolism